One subsystem of JX_bin_8_pep (JianfengLiu1/Biohydrogen_GEMs_iMeta), a genome-scale metabolic model of an organism or community that the file does not name: 11 reactions and 8 genes.
The model file names no subsystems; reactions are grouped by the subsystem or pathway that their identifiers have in BiGG, VMH, KEGG or MetaCyc, so a group may be only a fragment of its pathway.

1. Phosphoribosylpyrophosphate synthetase, EC 2.7.6.1
   ATP + Alpha-D-Ribose 5-phosphate <=> AMP + H+ + 5-Phospho-alpha-D-ribose 1-diphosphate  (cytosol)
   Genes: JX_bin_8_GM000935
   MetaNetX MNXR103215

2. ATP phosphoribosyltransferase, EC 2.4.2.17
   ATP + 5-Phospho-alpha-D-ribose 1-diphosphate => Diphosphate + 1-(5-Phosphoribosyl)-ATP  (cytosol)
   Genes: JX_bin_8_GM000979
   Rhea 18473, 18474; KEGG R01071; MetaNetX MNXR96132

3. Phosphoribosyl-ATP pyrophosphatase, EC 3.6.1.31
   H2O + 1-(5-Phosphoribosyl)-ATP => H+ + Diphosphate + 1-(5-Phosphoribosyl)-AMP  (cytosol)
   Genes: JX_bin_8_GM000978
   Rhea 22828, 22829; KEGG R04035; MetaNetX MNXR103155

4. Phosphoribosyl-AMP cyclohydrolase, EC 3.5.4.19
   H2O + 1-(5-Phosphoribosyl)-AMP => 1-(5-Phosphoribosyl)-5-[(5-phosphoribosylamino)methylideneamino]imidazole-4-carboxamide  (cytosol)
   Genes: JX_bin_8_GM000978
   Rhea 20049, 20050; KEGG R04037; MetaNetX MNXR103154

5. 1-(5-phosphoribosyl)-5-[(5-phosphoribosylamino)methylideneamino)imidazole-4-carboxamide isomerase, EC 5.3.1.16
   1-(5-Phosphoribosyl)-5-[(5-phosphoribosylamino)methylideneamino]imidazole-4-carboxamide <=> 5-[(5-phospho-1-deoxyribulos-1-ylamino)methylideneamino]-1-(5-phosphoribosyl)imidazole-4-carboxamide  (cytosol)
   Genes: JX_bin_8_GM000724
   Rhea 15469, 15470; KEGG R04640; MetaNetX MNXR103169

6. Imidazole-glycerol-3-phosphate synthase, EC 2.4.2.-, 4.1.3.-
   L-Glutamine + 5-[(5-phospho-1-deoxyribulos-1-ylamino)methylideneamino]-1-(5-phosphoribosyl)imidazole-4-carboxamide => 5-Amino-1-(5-Phospho-D-ribosyl)imidazole-4-carboxamide + D-erythro-1-(Imidazol-4-yl)glycerol 3-phosphate + L-Glutamate + H+  (cytosol)
   Genes: JX_bin_8_GM000107
   Rhea 24793, 24794; KEGG R04558; MetaNetX MNXR100811

7. Imidazoleglycerol-phosphate dehydratase, EC 4.2.1.19
   D-erythro-1-(Imidazol-4-yl)glycerol 3-phosphate => H2O + 3-(Imidazol-4-yl)-2-oxopropyl phosphate  (cytosol)
   Genes: JX_bin_8_GM000726
   Rhea 11040, 11041; KEGG R03457; MetaNetX MNXR100813

8. Histidinol-phosphate transaminase, EC 2.6.1.9
   L-Glutamate + 3-(Imidazol-4-yl)-2-oxopropyl phosphate => 2-Oxoglutarate + L-Histidinol phosphate  (cytosol)
   Rhea 23744, 23745; KEGG R03243; MetaNetX MNXR95852

9. Histidinol-phosphatase, EC 3.1.3.15
   H2O + L-Histidinol phosphate => L-Histidinol + Phosphate  (cytosol)
   Genes: JX_bin_8_GM000726 or JX_bin_8_GM001015
   Rhea 14465, 14466; KEGG R03013; MetaNetX MNXR100642

10. Histidinol dehydrogenase, cytosol, EC 1.1.1.23
   H2O + L-Histidinol + 2 NAD+ => 3 H+ + L-Histidine + 2 NADH  (cytosol)
   Genes: JX_bin_8_GM000347
   Rhea 20641, 20642; KEGG R01158; MetaNetX MNXR100587

11. Histidinol dehydrogenase, EC 1.1.1.23
   H2O + L-Histidinol + 2 NAD+ => 3 H+ + L-Histidine + 2 NADH  (cytosol)
   Genes: JX_bin_8_GM000347
   Rhea 20641, 20642; KEGG R01158; MetaNetX MNXR100587

Subsystem: Histidine metabolism